One subsystem of SRR22360822_bin.23 (ParkinsonLab/Chicken_microbiome), a genome-scale metabolic model of an organism or community that the file does not name: 3 reactions and 1 gene.

- D-Glucose + ATP -> H+ + ADP + D-glucose-6-phosphate in the cytosol. ATP:D-glucose 6-phosphotransferase (EC 2.7.1.1, 2.7.1.2), encoded by k141_186854_2066_1155. KEGG R00299; MetaNetX MNXR100612.
- beta-D-Glucose + ATP -> H+ + ADP + beta-D-Glucose 6-phosphate in the cytosol. ATP:beta-D-glucose 6-phosphotransferase (EC 2.7.1.1, 2.7.1.2), encoded by k141_186854_2066_1155. KEGG R01600; MetaNetX MNXR107081.
- ATP + ALPHA-D-GLUCOSE -> H+ + ADP + 6-O-phosphonato-alpha-D-glucopyranose in the cytosol. ATP:alpha-D-glucose 6-phosphotransferase (EC 2.7.1.1, 2.7.1.2), encoded by k141_186854_2066_1155.

Subsystem: trehalose degradation II (cytosolic)